Organism: Bos taurus
Category: Metabolic

## Summary
A triglyceride (TG, triacylglycerol, TAG, or triacylglyceride) is an ester derived from glycerol and three fatty acids. Triglycerides are the main constituents of body fat in humans and other animals, as well as vegetable fat. They are also present in the blood to enable the bidirectional transference of adipose fat and blood glucose from the liver, and are a major component of human skin oils (Wikipedia). De novo biosynthesis of triglycerides is also known as the phosphatidic acid pathway, and it is mainly associated with the liver and adipose tissue. All membrane-localized enzymes are coloured dark green in the image. First, dihydroxyacetone phosphate (or glycerone phosphate) from glycolysis is used by the cytosolic enzyme glycerol-3-phosphate dehydrogenase [NAD(+)] to synthesize sn-glycerol 3-phosphate. Second, the mitochondrial outer membrane enzyme glycerol-3-phosphate acyltransferase esterifies an acyl-group to the sn-1 position of sn-glycerol 3-phosphate to form 1-acyl-sn-glycerol 3-phosphate (lysophosphatidic acid or LPA). The next three steps are localized to the endoplasmic reticulum membrane. The enzyme 1-acyl-sn-glycerol-3-phosphate acyltransferase converts LPA into phosphatidic acid (1,2-diacyl-sn-glycerol 3-phosphate) by esterifying an acyl-group to the sn-2 position of the glycerol backbone. Next, magnesium-dependent phosphatidate phosphatase catalyzes the conversion of phosphatidic acid into diacylglycerol. Last, the enzyme diacylglycerol O-acyltransferase synthesizes triacylglycerol from diacylglycerol and a fatty acyl-CoA.

## Reactions and transport
1. NADH + Dihydroxyacetone phosphate + Hydrogen Ion => NAD + Glycerol 3-phosphate; enzyme: Glycerol-3-phosphate dehydrogenase [NAD(+)], cytoplasmic (GPD1)
2. Palmityl-CoA + Glycerol 3-phosphate => Coenzyme A + LPA(16:0/0:0); enzyme: Dihydroxyacetone phosphate acyltransferase (GNPAT)
3. Transport: LPA(16:0/0:0) [Mitochondrial Outer Membrane] => LPA(16:0/0:0) [Endoplasmic Reticulum Membrane]
4. Oleoyl-CoA + LPA(16:0/0:0) => Coenzyme A + PA(16:0/18:1(9Z)); enzyme: 1-acyl-sn-glycerol-3-phosphate acyltransferase alpha (AGPAT1)
5. PA(16:0/18:1(9Z)) + Water => DG(16:0/18:1(9Z)/0:0) + Phosphate; enzyme: Lipin 1 (LPIN1)
6. DG(16:0/18:1(9Z)/0:0) + Docosadienoyl-CoA => Coenzyme A + TG(16:0/18:1(9Z)/22:2(13Z,16Z)); enzyme: Diacylglycerol O-acyltransferase 1 (DGAT1)

## Linked pathways
Glycolysis via Dihydroxyacetone phosphate

## Proteins
Glycerol-3-phosphate dehydrogenase [NAD(+)], cytoplasmic (GPD1, Q5EA88); Dihydroxyacetone phosphate acyltransferase (GNPAT, A4IF87); Lipin 1 (LPIN1, E1BPE8); Diacylglycerol O-acyltransferase 1 (DGAT1, Q8MK44); 1-acyl-sn-glycerol-3-phosphate acyltransferase alpha (AGPAT1, Q95JH2)

## Metabolites
Coenzyme A; DG(16:0/18:1(9Z)/0:0); Dihydroxyacetone phosphate; Docosadienoyl-CoA; Glycerol 3-phosphate; Hydrogen Ion; LPA(16:0/0:0); NAD; NADH; Oleoyl-CoA; PA(16:0/18:1(9Z)); Palmityl-CoA; Phosphate; TG(16:0/18:1(9Z)/22:2(13Z,16Z)); Water

Pathway: De Novo Triacylglycerol Biosynthesis TG(16:0/18:1(9Z)/22:2(13Z,16Z)) (SMP0073984, PW075000)